Lysine biosynthesis in an organism or community that the file does not name
Subsystem of MEint1953_SEED_model (celawson87/reverseEcology), a genome-scale metabolic model of an organism or community that the file does not name. It holds 8 reactions and 7 genes.
The model file names no subsystems; reactions are grouped by the subsystem or pathway that their identifiers have in BiGG, VMH, KEGG or MetaCyc, so a group may be only a fragment of its pathway.

1. N-Succinyl-LL-2,6-diaminoheptanedioate amidohydrolase, EC 3.5.1.18
   N-Succinyl-L-2,6-diaminopimelate + H2O ⇌ LL-2,6-Diaminopimelate + Succinate  (cytosol_0)
   Genes: MEint1953_CDS_1997

2. LL-2,6-Diaminoheptanedioate 2-epimerase, EC 5.1.1.7
   LL-2,6-Diaminopimelate ⇌ meso-2,6-Diaminopimelate  (cytosol_0)
   Genes: MEint1953_CDS_1991

3. UDP-N-acetylmuramoyl-L-alanyl-D-glutamate:meso-2,6-, EC 6.3.2.13
   ATP + UDP-N-acetylmuramoyl-L-alanyl-D-glutamate + meso-2,6-Diaminopimelate → H+ + Phosphate + UDP-N-acetylmuramoyl-L-alanyl-D-gamma-glutamyl-meso-2-6-diaminopimelate + ADP  (cytosol_0)
   Genes: MEint1953_CDS_1627

4. UDP-N-acetylmuramoyl-L-alanyl-D-glutamyl-meso-2,6-, EC 6.3.2.10
   ATP + UDP-N-acetylmuramoyl-L-alanyl-D-gamma-glutamyl-meso-2-6-diaminopimelate + Ala-Ala → H+ + Phosphate + ADP + UDP-N-acetylmuramoyl-L-alanyl-D-glutamyl-6-carboxy-L-lysyl-D-alanyl- D-alanine  (cytosol_0)
   Genes: MEint1953_CDS_105

5. meso-2,6-Diaminoheptanedioate carboxy-lyase, EC 4.1.1.20
   H+ + meso-2,6-Diaminopimelate → CO2 + L-Lysine  (cytosol_0)
   Genes: MEint1953_CDS_1255

6. N-Succinyl-L-2,6-diaminoheptanedioate:2-ocoglytarate, EC 2.6.1.17
   N-Succinyl-L-2,6-diaminopimelate + 2-Oxoglutarate ⇌ L-Glutamate + N-Succinyl-L-2-amino-6-oxopimelate  (cytosol_0)
   Genes: MEint1953_CDS_1993

7. Succinyl-CoA:2,3,4,5-tetrahydropyridine-2,6-dicarboxylate, EC 2.3.1.117
   CoA + N-Succinyl-L-2-amino-6-oxopimelate → Succinyl-CoA + H2O + tetrahydrodipicolinate  (cytosol_0)
   Genes: MEint1953_CDS_1996

8. rxn03012, EC 3.5.99.-
   L-2-Amino-6-oxopimelate → H+ + H2O + tetrahydrodipicolinate  (cytosol_0)
   Genes: unknown gene

Genes: MEint1953_CDS_105, MEint1953_CDS_1991, MEint1953_CDS_1997, MEint1953_CDS_1627, MEint1953_CDS_1255, MEint1953_CDS_1996, MEint1953_CDS_1993